S. cerevisiae genome-scale model (biosustain/cameo): Glycoprotein metabolism
Organism: Saccharomyces cerevisiae S288C
4 reactions and 16 genes.

1. Alpha-1,2 mannosyltransferase KTR1, EC 2.4.1.131
   2 GDP-mannose_C16H25N5O16P2 + beta-D-mannosyldiacetylchitobiosyldiphosphodolichol_C37H66N2O22P2 → 2 GDP_C10H15N5O11P2 + alpha-D-mannosyl-beta-D-mannosyl-diacetylchitobiosyldiphosphodolichol_C53H92N2O27P2  (cytoplasm)
   Genes: KTR4 [YBR199W] or KTR3 [YBR205W] or KRE2 [YDR483W] or YUR1 [YJL139C] or KTR2 [YKR061W] or KTR5 [YNL029C] or KTR1 [YOR099W] or KTR6 [YPL053C]

2. Dolichol kinase, EC 2.7.1.108
   CTP_C9H16N3O14P3 + dolichol_C15H28O → CDP_C9H15N3O11P2 + dolichyl phosphate  (cytoplasm)
   Genes: SEC59 [YMR013C]

3. Dolichol-phosphate mannosyltransferase, EC 2.4.1.83
   GDP-mannose_C16H25N5O16P2 + dolichyl phosphate → GDP_C10H15N5O11P2 + dolichyl phosphate D-mannose_C31H55O9P  (cytoplasm)
   Genes: DPM1 [YPR183W]

4. Dolichyl-phosphate-mannose--protein mannosyltransferase 1, EC 2.4.1.109
   dolichyl phosphate D-mannose_C31H55O9P → dolichyl phosphate + mannan_C6H10O5  (cytoplasm)
   Genes: PMT2 [YAL023C] or PMT5 [YDL093W] or PMT1 [YDL095W] or PMT6 [YGR199W] or PMT4 [YJR143C] or PMT3 [YOR321W]